AGORA2 Alistipes sp cv1 ERR1022444: Biotin metabolism
Organism: Alistipes sp cv1 ERR1022444
6 reactions and 6 genes.

1. 8-amino-7-oxononanoate synthase, EC 2.3.1.47
   L-alanine + proton + Pimeloyl-CoA <-> 8-Amino-7-oxononanoate + Carbon dioxide + Coenzyme A  (cytosol)
   Genes: Alistipes_sp_cv1_ERR1022444.RAST.CDS.5939
   MetaNetX MNXR733

2. adenosylmethionine-8-amino-7-oxononanoate transaminase, EC 2.6.1.62
   8-Amino-7-oxononanoate + S-Adenosyl-L-methionine <-> S-Adenosyl-4-methylthio-2-oxobutanoate + 7,8-Diaminononanoate  (cytosol)
   Genes: Alistipes_sp_cv1_ERR1022444.RAST.CDS.5368
   MetaNetX MNXR700

3. dethiobiotin synthase, EC 6.3.3.3
   ATP + Carbon dioxide + 7,8-Diaminononanoate -> ADP + Dethiobiotin + 3 proton + hydrogenphosphate  (cytosol)
   Genes: Alistipes_sp_cv1_ERR1022444.RAST.CDS.4605
   MetaNetX MNXR1455

4. biotin-[acetyl-CoA-carboxylase] ligase, irreversible, EC 6.2.1.11, 6.3.4.9, 6.3.4.10, 6.3.4.11, 6.3.4.15
   Biotinyl-5-AMP + Diphosphate -> ATP + Biotin + proton  (cytosol)
   Genes: Alistipes_sp_cv1_ERR1022444.RAST.CDS.3119 or Alistipes_sp_cv1_ERR1022444.RAST.CDS.1315 or Alistipes_sp_cv1_ERR1022444.RAST.CDS.4135
   MetaNetX MNXR934

5. Holocarboxylase Synthestase (Biotin Protein Ligase)
   Apocarboxylase (Lys residue) + Biotinyl-5-AMP -> AMP + Holocarboxylase (biotin covalent bound to Lys residue of apoC) + proton  (cytosol)
   Genes: Alistipes_sp_cv1_ERR1022444.RAST.CDS.3119 or Alistipes_sp_cv1_ERR1022444.RAST.CDS.4135 or Alistipes_sp_cv1_ERR1022444.RAST.CDS.1315
   MetaNetX MNXR96332

6. biotin-carboxyl-carrier-protein:carbon-dioxide ligase (ADP-forming)
   Holocarboxylase (biotin covalent bound to Lys residue of apoC) + ATP + Bicarbonate -> ADP + Carboxybiotin-carboxyl-carrier protein + proton + hydrogenphosphate  (cytosol)
   Genes: Alistipes_sp_cv1_ERR1022444.RAST.CDS.1315